Cardiolipin Biosynthesis CL(i-13:0/i-22:0/i-24:0/a-15:0)[rac] (SMP0491660)

Organism: Homo sapiens
Category: Metabolite Pathway / Metabolic

Summary
Cardiolipin (CL) is an important component of the inner mitochondrial membrane where it constitutes about 20% of the total lipid composition. It is essential for the optimal function of numerous enzymes that are involved in mitochondrial energy metabolism (Wikipedia). Cardiolipin biosynthesis occurs mainly in the mitochondria, but there also exists an alternative synthesis route for CDP-diacylglycerol that takes place in the endoplasmic reticulum. This second route may supplement this pathway. All membrane-localized enzymes are coloured dark green in the image. First, dihydroxyacetone phosphate (or glycerone phosphate) from glycolysis is used by the cytosolic enzyme glycerol-3-phosphate dehydrogenase [NAD(+)] to synthesize sn-glycerol 3-phosphate. Second, the mitochondrial outer membrane enzyme glycerol-3-phosphate acyltransferase esterifies an acyl-group to the sn-1 position of sn-glycerol 3-phosphate to form 1-acyl-sn-glycerol 3-phosphate (lysophosphatidic acid or LPA). Third, the enzyme 1-acyl-sn-glycerol-3-phosphate acyltransferase converts LPA into phosphatidic acid (PA or 1,2-diacyl-sn-glycerol 3-phosphate) by esterifying an acyl-group to the sn-2 position of the glycerol backbone. PA is then transferred to the inner mitochondrial membrane to continue cardiolipin synthesis. Fourth, magnesium-dependent phosphatidate cytidylyltransferase catalyzes the conversion of PA into CDP-diacylglycerol. Fifth, CDP-diacylglycerol--glycerol-3-phosphate 3-phosphatidyltransferase synthesizes phosphatidylglycerophosphate (PGP). Sixth, phosphatidylglycerophosphatase and protein-tyrosine phosphatase dephosphorylates PGP to form phosphatidylglycerol (PG). Last, cardiolipin synthase catalyzes the synthesis of cardiolipin by transferring a phosphatidyl group from a second CDP-diacylglycerol to PG. It requires a divalent metal cation cofactor.

Proteins
Glycerol-3-phosphate dehydrogenase [NAD(+)], cytoplasmic (GPD1, P21695); 1-Acyl-sn-glycerol-3-phosphate acyltransferase epsilon (AGPAT5, Q9NUQ2); Phosphatidate cytidylyltransferase 2 (CDS2, O95674); CDP-diacylglycerol--glycerol-3-phosphate 3-phosphatidyltransferase, mitochondrial (PGS1, Q32NB8); Phosphatidylglycerophosphatase and protein-tyrosine phosphatase 1 (PTPMT1, Q8WUK0); Cardiolipin synthase (CRLS1, Q9UJA2); Glycerol-3-phosphate acyltransferase

Genes in the diagram
GPAM

Metabolites
CDP-DG(i-13:0/i-22:0); CDP-DG(i-24:0/a-15:0); Coenzyme A; Cytidine monophosphate; Cytidine triphosphate; Dihydroxyacetone phosphate; Glycerol 3-phosphate; Hydrogen Ion; Isodocosanoyl-CoA; Isotridecanoyl-CoA; LysoPA(i-13:0/0:0); NAD; NADH; PA(i-13:0/i-22:0); PG(16:0/16:0); PGP(i-13:0/i-22:0); Phosphate; Pyrophosphate; Water

Reactions among these elements
1. Dihydroxyacetone phosphate + NADH => Glycerol 3-phosphate + NAD; enzyme: Glycerol-3-phosphate dehydrogenase [NAD(+)], cytoplasmic (GPD1)
2. Isotridecanoyl-CoA + Glycerol 3-phosphate => Coenzyme A + LysoPA(i-13:0/0:0); enzyme: Glycerol-3-phosphate acyltransferase (GPAM)
3. LysoPA(i-13:0/0:0) + Isodocosanoyl-CoA => PA(i-13:0/i-22:0) + Coenzyme A; enzyme: 1-Acyl-sn-glycerol-3-phosphate acyltransferase epsilon (AGPAT5)
4. Cytidine triphosphate + PA(i-13:0/i-22:0) => Pyrophosphate + CDP-DG(i-13:0/i-22:0); enzyme: Phosphatidate cytidylyltransferase 2 (CDS2)
5. CDP-DG(i-13:0/i-22:0) + Glycerol 3-phosphate => PGP(i-13:0/i-22:0) + Cytidine monophosphate; enzyme: CDP-diacylglycerol--glycerol-3-phosphate 3-phosphatidyltransferase, mitochondrial (PGS1)

References
PMID 16678169, PMID 21173190, PMID 22409430, PMID 16460752, PMID 18238778, PMID 24549054, PMID 7772607, PMID 14702039, PMID 17974005